AGORA2 Lactococcus garvieae Lg2: Vitamin B6 metabolism
Organism: Lactococcus garvieae Lg2
6 reactions and 5 genes.
Reactions are grouped by the subsystem they have in other AGORA2 strains.

reaction | equation | compartment | EC | gene rule | PMID
Erythrose 4-phosphate dehydrogenase | D-Erythrose 4-phosphate + H2O + NAD+ <-> 4-Phospho-D-erythronate + 2 H+ + NADH | cytoplasm | 1.2.1.72 | 420890.5.1918.peg | -
4-Hydroxy-L-threonine decarboxylase | 4-Hydroxy-L-threonine + H+ <-> 3-Aminopropane-1,2-diol + CO2 | cytoplasm | - | I6G86_RS08320 [WP_016170893.1] | -
Pyridoxine biosynthesis glutamine amidotransferase | Glyceraldehyde 3-phosphate + L-glutamine + D-ribulose 5-phosphate(2-) -> L-glutamate + 3 H2O + H+ + phosphate + Pyridoxal 5-phosphate | cytoplasm | 2.4.2.- | - | -
Pyridoxamine Kinase | ATP + Pyridoxamine -> ADP + H+ + Pyridoxamine 5-phosphate | cytoplasm | 2.7.1.35 | I6G86_RS10245 [WP_003133959.1] or LCGL_RS11605 | -
Pyridoxal Kinase | ATP + Pyridoxal -> ADP + H+ + Pyridoxal 5-phosphate | cytoplasm | 2.7.1.35 | 420890.5.313_11.peg | -
Pyridoxine Kinase | ATP + Pyridoxine -> ADP + H+ + Pyridoxine 5-phosphate | cytoplasm | 2.7.1.35 | I6G86_RS10245 [WP_003133959.1] or LCGL_RS11605 | -

Genes: 420890.5.1918.peg, I6G86_RS08320, I6G86_RS10245, LCGL_RS11605, 420890.5.313_11.peg